Carnitine shuttle (cytosolic) in Homo sapiens
Subsystem of Genome-scale metabolic model for hepatocytes, iHepatocytes2322 (SysBioChalmers/EnzymeConstrained_humanModels), a genome-scale metabolic model of Homo sapiens. It holds 57 reactions and 3 genes.

reaction | equation | compartment | EC | gene rule | PMID
HMR_0159 | butyryl-CoA_C25H42N7O17P3S + L-carnitine_C7H15NO3 <=> CoA_C21H36N7O16P3S + O-butanoylcarnitine_C11H21NO4 | cytosol | 2.3.1.21 | (CPT1A) or (CPT1C) or (CPT1B) | -
HMR_2591 | CoA_C21H36N7O16P3S + O-acetylcarnitine_C9H17NO4 <=> acetyl-CoA_C23H38N7O17P3S + L-carnitine_C7H15NO3 | cytosol | 2.3.1.21 | (CPT1A) or (CPT1C) or (CPT1B) | -
HMR_2594 | CoA_C21H36N7O16P3S + O-propanoylcarnitine_C10H19NO4 <=> L-carnitine_C7H15NO3 + propanoyl-CoA_C24H40N7O17P3S | cytosol | 2.3.1.21 | (CPT1A) or (CPT1C) or (CPT1B) | -
HMR_2599 | CoA_C21H36N7O16P3S + malonyl-carnitin_C10H17NO6 <=> L-carnitine_C7H15NO3 + malonyl-CoA_C24H38N7O19P3S | cytosol | 2.3.1.21 | (CPT1A) or (CPT1C) or (CPT1B) | -
HMR_2602: Carnitine O-Palmitoyltransferase | CoA_C21H36N7O16P3S + dodecanoylcarnitine_C19H37NO4 <=> lauroyl-CoA_C33H58N7O17P3S + L-carnitine_C7H15NO3 | cytosol | 2.3.1.21 | (CPT1A) or (CPT1C) or (CPT1B) | -
HMR_2605 | CoA_C21H36N7O16P3S + tridecanoylcarnitine_C20H39NO4 <=> L-carnitine_C7H15NO3 + tridecanoyl-CoA_C34H60N7O17P3S | cytosol | 2.3.1.21 | (CPT1A) or (CPT1C) or (CPT1B) | -
HMR_2608: Carnitine O-Palmitoyltransferase | CoA_C21H36N7O16P3S + tetradecanoylcarnitine_C21H41NO4 <=> L-carnitine_C7H15NO3 + myristoyl-CoA_C35H62N7O17P3S | cytosol | 2.3.1.21 | (CPT1A) or (CPT1C) or (CPT1B) | -
HMR_2611: Carnitine O-Palmitoyltransferase | (9E)-tetradecenoyl-CoA_C35H60N7O17P3S + L-carnitine_C7H15NO3 <=> CoA_C21H36N7O16P3S + tetradecenoylcarnitine(5)_C21H39NO4 | cytosol | 2.3.1.21 | (CPT1A) or (CPT1C) or (CPT1B) | -
HMR_2614 | (7Z)-tetradecenoyl-CoA_C35H60N7O17P3S + L-carnitine_C7H15NO3 <=> CoA_C21H36N7O16P3S + tetradecenoylcarnitine(7)_C21H39NO4 | cytosol | 2.3.1.21 | (CPT1A) or (CPT1C) or (CPT1B) | -
HMR_2620: Carnitine O-Palmitoyltransferase | 5-tetradecenoyl-CoA_C35H60N7O17P3S + L-carnitine_C7H15NO3 <=> CoA_C21H36N7O16P3S + tetradecenoylcarnitine(9)_C21H39NO4 | cytosol | 2.3.1.21 | (CPT1A) or (CPT1C) or (CPT1B) | -
HMR_2623 | CoA_C21H36N7O16P3S + pentadecanoylcarnitine_C22H43NO4 <=> L-carnitine_C7H15NO3 + pentadecanoyl-CoA_C36H64N7O17P3S | cytosol | 2.3.1.21 | (CPT1A) or (CPT1C) or (CPT1B) | -
HMR_2626 | CoA_C21H36N7O16P3S + L-palmitoylcarnitine_C23H45NO4 <=> L-carnitine_C7H15NO3 + palmitoyl-CoA_C37H66N7O17P3S | cytosol | 2.3.1.21 | (CPT1A) or (CPT1C) or (CPT1B) | -
HMR_2633: Carnitine O-Palmitoyltransferase | 7-hexadecenoyl-CoA_C37H64N7O17P3S + L-carnitine_C7H15NO3 <=> CoA_C21H36N7O16P3S + hexadecenoylcarnitine(9)_C23H43NO4 | cytosol | 2.3.1.21 | (CPT1A) or (CPT1C) or (CPT1B) | -
HMR_2636 | CoA_C21H36N7O16P3S + palmitoleoyl-carnitine_C23H43NO4 <=> L-carnitine_C7H15NO3 + palmitoleoyl-CoA_C37H64N7O17P3S | cytosol | 2.3.1.21 | (CPT1A) or (CPT1C) or (CPT1B) | -
HMR_2642 | CoA_C21H36N7O16P3S + heptadecanoylcarnitine_C24H47NO4 <=> heptadecanoyl-CoA_C38H68N7O17P3S + L-carnitine_C7H15NO3 | cytosol | 2.3.1.21 | (CPT1A) or (CPT1C) or (CPT1B) | -
HMR_2648: Carnitine O-Palmitoyltransferase | (10Z)-heptadecenoyl-CoA_C38H66N7O17P3S + L-carnitine_C7H15NO3 <=> CoA_C21H36N7O16P3S + heptadecenoylcarnitine(7)_C24H45NO4 | cytosol | 2.3.1.21 | (CPT1A) or (CPT1C) or (CPT1B) | -
HMR_2651: Carnitine O-Palmitoyltransferase | 9-heptadecenoyl-CoA_C38H66N7O17P3S + L-carnitine_C7H15NO3 <=> CoA_C21H36N7O16P3S + heptadecenoylcarnitine(8)_C24H45NO4 | cytosol | 2.3.1.21 | (CPT1A) or (CPT1C) or (CPT1B) | -
HMR_2654 | CoA_C21H36N7O16P3S + stearoylcarnitine_C25H49NO4 <=> L-carnitine_C7H15NO3 + stearoyl-CoA_C39H70N7O17P3S | cytosol | 2.3.1.21 | (CPT1A) or (CPT1C) or (CPT1B) | -
HMR_2657: Carnitine O-Palmitoyltransferase | (13Z)-octadecenoyl-CoA_C39H68N7O17P3S + L-carnitine_C7H15NO3 <=> CoA_C21H36N7O16P3S + octadecenoylcarnitine(5)_C25H47NO4 | cytosol | 2.3.1.21 | (CPT1A) or (CPT1C) or (CPT1B) | -
HMR_2660 | CoA_C21H36N7O16P3S + octadecenoylcarnitine(7)_C25H47NO4 <=> cis-vaccenoyl-CoA_C39H68N7O17P3S + L-carnitine_C7H15NO3 | cytosol | 2.3.1.21 | (CPT1A) or (CPT1C) or (CPT1B) | -
HMR_2663 | CoA_C21H36N7O16P3S + L-oleoylcarnitine_C25H47NO4 <=> L-carnitine_C7H15NO3 + oleoyl-CoA_C39H68N7O17P3S | cytosol | 2.3.1.21 | (CPT1A) or (CPT1C) or (CPT1B) | -
HMR_2666: Carnitine O-Palmitoyltransferase | (9E)-octadecenoyl-CoA_C39H68N7O17P3S + L-carnitine_C7H15NO3 <=> (9E)-octadecenoylcarnitine_C25H47NO4 + CoA_C21H36N7O16P3S | cytosol | 2.3.1.21 | (CPT1A) or (CPT1C) or (CPT1B) | -
HMR_2669: Carnitine O-Palmitoyltransferase | (7Z)-octadecenoyl-CoA_C39H68N7O17P3S + L-carnitine_C7H15NO3 <=> CoA_C21H36N7O16P3S + octadecenoylcarnitine(11)_C25H47NO4 | cytosol | 2.3.1.21 | (CPT1A) or (CPT1C) or (CPT1B) | -
HMR_2672 | (6Z,9Z)-octadecadienoyl-CoA_C39H66N7O17P3S + L-carnitine_C7H15NO3 <=> (6Z,9Z)-octadecadienoylcarnitine_C25H45NO4 + CoA_C21H36N7O16P3S | cytosol | 2.3.1.21 | (CPT1A) or (CPT1C) or (CPT1B) | -
HMR_2675: Carnitine O-Palmitoyltransferase | CoA_C21H36N7O16P3S + nonadecanoylcarnitine_C26H51NO4 <=> L-carnitine_C7H15NO3 + nonadecanoyl-CoA_C40H72N7O17P3S | cytosol | 2.3.1.21 | (CPT1A) or (CPT1C) or (CPT1B) | -
HMR_2678 | CoA_C21H36N7O16P3S + eicosanoylcarnitine_C27H53NO4 <=> eicosanoyl-CoA_C41H74N7O17P3S + L-carnitine_C7H15NO3 | cytosol | 2.3.1.21 | (CPT1A) or (CPT1C) or (CPT1B) | -
HMR_2681: Carnitine O-Palmitoyltransferase | (13Z)-eicosenoyl-CoA_C41H72N7O17P3S + L-carnitine_C7H15NO3 <=> CoA_C21H36N7O16P3S + eicosenoylcarnitine(7)_C27H51NO4 | cytosol | 2.3.1.21 | (CPT1A) or (CPT1C) or (CPT1B) | -
HMR_2684: Carnitine O-Palmitoyltransferase | (11Z)-eicosenoyl-CoA_C41H72N7O17P3S + L-carnitine_C7H15NO3 <=> CoA_C21H36N7O16P3S + eicosenoylcarnitine(9)_C27H51NO4 | cytosol | 2.3.1.21 | (CPT1A) or (CPT1C) or (CPT1B) | -
HMR_2687: Carnitine O-Palmitoyltransferase | 9-eicosenoyl-CoA_C41H72N7O17P3S + L-carnitine_C7H15NO3 <=> CoA_C21H36N7O16P3S + eicosenoylcarnitine(11)_C27H51NO4 | cytosol | 2.3.1.21 | (CPT1A) or (CPT1C) or (CPT1B) | -
HMR_2690: Carnitine O-Palmitoyltransferase | (8Z,11Z)-eicosadienoyl-CoA_C41H70N7O17P3S + L-carnitine_C7H15NO3 <=> (8Z,11Z)-eicosadienoylcarnitine_C27H49NO4 + CoA_C21H36N7O16P3S | cytosol | 2.3.1.21 | (CPT1A) or (CPT1C) or (CPT1B) | -
HMR_2693: Carnitine O-Palmitoyltransferase | (5Z,8Z,11Z)-eicosatrienoyl-CoA_C41H68N7O17P3S + L-carnitine_C7H15NO3 <=> (5Z,8Z,11Z)-eicosatrienoylcarnitine_C27H47NO4 + CoA_C21H36N7O16P3S | cytosol | 2.3.1.21 | (CPT1A) or (CPT1C) or (CPT1B) | -
HMR_2699: Carnitine O-Palmitoyltransferase | CoA_C21H36N7O16P3S + heneicosanoylcarnitine_C28H55NO4 <=> heneicosanoyl-CoA_C42H76N7O17P3S + L-carnitine_C7H15NO3 | cytosol | 2.3.1.21 | (CPT1A) or (CPT1C) or (CPT1B) | -
HMR_2702: Carnitine O-Palmitoyltransferase | CoA_C21H36N7O16P3S + docosanoylcarnitine_C29H57NO4 <=> docosanoyl-CoA_C43H78N7O17P3S + L-carnitine_C7H15NO3 | cytosol | 2.3.1.21 | (CPT1A) or (CPT1C) or (CPT1B) | -
HMR_2705: Carnitine O-Palmitoyltransferase | (13Z)-docosenoyl-CoA_C43H76N7O17P3S + L-carnitine_C7H15NO3 <=> CoA_C21H36N7O16P3S + docosenoylcarnitine_C29H55NO4 | cytosol | 2.3.1.21 | (CPT1A) or (CPT1C) or (CPT1B) | -
HMR_2708: Carnitine O-Palmitoyltransferase | (11Z)-docosenoyl-CoA_C43H76N7O17P3S + L-carnitine_C7H15NO3 <=> CoA_C21H36N7O16P3S + docosenoylcarnitine(11)_C29H55NO4 | cytosol | 2.3.1.21 | (CPT1A) or (CPT1C) or (CPT1B) | -
HMR_2711: Carnitine O-Palmitoyltransferase | CoA_C21H36N7O16P3S + octadecatrienoylcarnitine_C25H43NO4 <=> L-carnitine_C7H15NO3 + linolenoyl-CoA_C39H64N7O17P3S | cytosol | 2.3.1.21 | (CPT1A) or (CPT1C) or (CPT1B) | -
HMR_2714 | (6Z,9Z,12Z,15Z)-octadecatetraenoyl-CoA_C39H62N7O17P3S + L-carnitine_C7H15NO3 <=> (6Z,9Z,12Z,15Z)-octadecatetraenoylcarnitine_C25H41NO4 + CoA_C21H36N7O16P3S | cytosol | 2.3.1.21 | (CPT1A) or (CPT1C) or (CPT1B) | -
HMR_2717 | (8Z,11Z,14Z,17Z)-eicosatetraenoyl-CoA_C41H66N7O17P3S + L-carnitine_C7H15NO3 <=> (8Z,11Z,14Z,17Z)-eicosatetraenoylcarnitine_C27H45NO4 + CoA_C21H36N7O16P3S | cytosol | 2.3.1.21 | (CPT1A) or (CPT1C) or (CPT1B) | -
HMR_2720 | (5Z,8Z,11Z,14Z,17Z)-eicosapentaenoyl-CoA_C41H64N7O17P3S + L-carnitine_C7H15NO3 <=> (5Z,8Z,11Z,14Z,17Z)-eicosapentaenoylcarnitine_C27H43NO4 + CoA_C21H36N7O16P3S | cytosol | 2.3.1.21 | (CPT1A) or (CPT1C) or (CPT1B) | -
HMR_2726 | (7Z,10Z,13Z,16Z,19Z)-docosapentaenoyl-CoA_C43H68N7O17P3S + L-carnitine_C7H15NO3 <=> (7Z,10Z,13Z,16Z,19Z)-docosapentaenoylcarnitine_C29H47NO4 + CoA_C21H36N7O16P3S | cytosol | 2.3.1.21 | (CPT1A) or (CPT1C) or (CPT1B) | -
HMR_2730 | (4Z,7Z,10Z,13Z,16Z,19Z)-docosahexaenoyl-CoA_C43H66N7O17P3S + L-carnitine_C7H15NO3 <=> CoA_C21H36N7O16P3S + docosahexaenoylcarnitine_C29H45NO4 | cytosol | 2.3.1.21 | (CPT1A) or (CPT1C) or (CPT1B) | -
HMR_2733: Carnitine O-Palmitoyltransferase | (11Z,14Z,17Z)-eicosatrienoyl-CoA_C41H68N7O17P3S + L-carnitine_C7H15NO3 <=> (11Z,14Z,17Z)-eicosatrienoylcarnitine_C27H47NO4 + CoA_C21H36N7O16P3S | cytosol | 2.3.1.21 | (CPT1A) or (CPT1C) or (CPT1B) | -
HMR_2736: Carnitine O-Palmitoyltransferase | 13,16,19-docosatrienoyl-CoA_C43H72N7O17P3S + L-carnitine_C7H15NO3 <=> 13,16,19-docosatrienoylcarnitine_C29H51NO4 + CoA_C21H36N7O16P3S | cytosol | 2.3.1.21 | (CPT1A) or (CPT1C) or (CPT1B) | -
HMR_2739: Carnitine O-Palmitoyltransferase | 10,13,16,19-docosatetraenoyl-CoA_C43H70N7O17P3S + L-carnitine_C7H15NO3 <=> 10,13,16,19-docosatetraenoylcarnitine_C29H49NO4 + CoA_C21H36N7O16P3S | cytosol | 2.3.1.21 | (CPT1A) or (CPT1C) or (CPT1B) | -
HMR_2742 | CoA_C21H36N7O16P3S + linoleic-carnitine_C25H45NO4 <=> L-carnitine_C7H15NO3 + linoleoyl-CoA_C39H66N7O17P3S | cytosol | 2.3.1.21 | (CPT1A) or (CPT1C) or (CPT1B) | -
HMR_2746 | CoA_C21H36N7O16P3S + gamma-linolenoylcarnitine_C25H43NO4 <=> gamma-linolenoyl-CoA_C39H64N7O17P3S + L-carnitine_C7H15NO3 | cytosol | 2.3.1.21 | (CPT1A) or (CPT1C) or (CPT1B) | -
HMR_2752 | CoA_C21H36N7O16P3S + eicosatrienoylcarnitine_C27H47NO4 <=> dihomo-gamma-linolenoyl-CoA_C41H68N7O17P3S + L-carnitine_C7H15NO3 | cytosol | 2.3.1.21 | (CPT1A) or (CPT1C) or (CPT1B) | -
HMR_2755 | arachidonyl-carnitine_C27H45NO4 + CoA_C21H36N7O16P3S <=> arachidonyl-CoA_C41H66N7O17P3S + L-carnitine_C7H15NO3 | cytosol | 2.3.1.21 | (CPT1A) or (CPT1C) or (CPT1B) | -
HMR_2759 | (7Z,10Z,13Z,16Z)-docosatetraenoyl-CoA_C43H70N7O17P3S + L-carnitine_C7H15NO3 <=> CoA_C21H36N7O16P3S + ocosatetraenoylcarnitine_C29H49NO4 | cytosol | 2.3.1.21 | (CPT1A) or (CPT1C) or (CPT1B) | -
HMR_2762 | (4Z,7Z,10Z,13Z,16Z)-docosapentaenoyl-CoA_C43H68N7O17P3S + L-carnitine_C7H15NO3 <=> (4Z,7Z,10Z,13Z,16Z)-docosapentaenoylcarnitine_C29H47NO4 + CoA_C21H36N7O16P3S | cytosol | 2.3.1.21 | (CPT1A) or (CPT1C) or (CPT1B) | -
HMR_2768: Carnitine O-Palmitoyltransferase | (11Z,14Z)-eicosadienoyl-CoA_C41H70N7O17P3S + L-carnitine_C7H15NO3 <=> CoA_C21H36N7O16P3S + eicosadienoylcarnitine_C27H49NO4 | cytosol | 2.3.1.21 | (CPT1A) or (CPT1C) or (CPT1B) | -
HMR_2771: Carnitine O-Palmitoyltransferase | (13Z,16Z)-docosadienoyl-CoA_C43H74N7O17P3S + L-carnitine_C7H15NO3 <=> (13Z,16Z)-docosadienoylcarnitine_C29H53NO4 + CoA_C21H36N7O16P3S | cytosol | 2.3.1.21 | (CPT1A) or (CPT1C) or (CPT1B) | -
HMR_2774: Carnitine O-Palmitoyltransferase | 10,13,16-docosatrienoyl-CoA_C43H72N7O17P3S + L-carnitine_C7H15NO3 <=> 10,13,16-docosatrienoylcarnitine_C29H51NO4 + CoA_C21H36N7O16P3S | cytosol | 2.3.1.21 | (CPT1A) or (CPT1C) or (CPT1B) | -
HMR_2877 | 12,15,18,21-tetracosatetraenoyl-CoA_C45H74N7O17P3S + L-carnitine_C7H15NO3 <=> 12,15,18,21-tetracosatetraenoylcarnitine_C31H53NO4 + CoA_C21H36N7O16P3S | cytosol | 2.3.1.21 | (CPT1A) or (CPT1C) or (CPT1B) | -
HMR_3032 | CoA_C21H36N7O16P3S + L-octanoylcarnitine_C15H29NO4 <=> L-carnitine_C7H15NO3 + octanoyl-CoA_C29H50N7O17P3S | cytosol | 2.3.1.21 | (CPT1A) or (CPT1C) or (CPT1B) | -
HMR_3521 | 4(R),8-dimethyl-nonanoyl-CoA_C32H56N7O17P3S + L-carnitine_C7H15NO3 <=> 4,8-dimethylnonanoylcarnitine_C18H35NO4 + CoA_C21H36N7O16P3S | cytosol | - | - | -
HMR_8419 | 2(S),6-dimethyl-heptanoyl-CoA_C30H52N7O17P3S + L-carnitine_C7H15NO3 <=> 2,6-dimethylheptanoyl-carnitine_C16H31NO4 + CoA_C21H36N7O16P3S | cytosol | - | - | -